Model Exported from COBRA Toolbox (emilpaulitz/PCM): MetaCyc:urea cycle
Organism: Arabidopsis thaliana
5 reactions and 10 genes.

1. rxn07456 (R07641), EC 6.3.5.5
   2 Adenosine 5-triphosphate + Ammonia + Bicarbonate => 2 Adenosine 5-diphosphate + Orthophosphate + 2 H+, proton + Carbamoyl phosphate  (chloroplast)
   Genes: LOC100193467 or LOC100273931 or lcl_NC_050098.1_prot_XP_008675376.1_5429 or lcl_NC_050103.1_prot_XP_008656602.1_3089
   Rhea 18029, 18030; KEGG R07641; MetaNetX MNXR96486

2. 2-(Nomega-L-arginino)succinate arginine-lyase (fumarate-forming) (R01086), EC 4.3.2.1
   N-(L-Arginino)succinate <=> L-Arginine + 2 H+, proton + Fumarate  (chloroplast)
   Rhea 24020, 24021; KEGG R01086; MetaNetX MNXR138059

3. L-arginine amidinohydrolase (R00551), EC 3.5.3.1
   H2O, water + L-Arginine <=> L-Ornithine + Urea  (chloroplast)
   Genes: ARGAH2 [At4g08870]
   Rhea 20569, 20570; KEGG R00551; MetaNetX MNXR95945
   Note: Imported from aragem model, gpr from Uniprot

4. Carbamoyl-phosphate:L-ornithine carbamoyltransferase (R01398), EC 2.1.3.3
   L-Ornithine + Carbamoyl phosphate <=> Orthophosphate + L-Citrulline  (chloroplast)
   Genes: LOC100280306 or LOC100284885
   Rhea 19513, 19514; KEGG R01398; MetaNetX MNXR102137

5. L-Citrulline:L-aspartate ligase (AMP-forming) (R01954), EC 6.3.4.5
   Adenosine 5-triphosphate + Aspartate + L-Citrulline => Diphosphate, Pyrophosphate + Adenosine 5-monophosphate + N-(L-Arginino)succinate  (chloroplast)
   Genes: LOC100274106 or lcl_NC_050105.1_prot_NP_001141957.1_875 or lcl_NC_050105.1_prot_XP_008661640.1_874
   Rhea 10932, 10933; KEGG R01954; MetaNetX MNXR138060